AGORA2 Bacteroides sp 3 1 23: Alanine and aspartate metabolism
Organism: Bacteroides sp 3 1 23
11 reactions and 23 genes.

1. D-alanine--D-alanine ligase (EC 6.3.2.4) (ALAALA)
   2 D-alanine + ATP -> ADP + D-Alanyl-D-alanine + H+ + phosphate  (cytosol)
   Genes: 457390.3.peg.2865

2. L-alanine dehydrogenase (ALAD_L), EC 1.4.1.1
   L-alanine + H2O + NAD+ -> H+ + NADH + Ammonium + Pyruvate  (cytosol)
   Genes: 457390.3.1535.peg

3. Alanine Racemase (ALAR), EC 5.1.1.1
   L-alanine <-> D-alanine  (cytosol)
   Genes: 457390.3.1670.peg

4. Argininosuccinate Lyase (ARGSL), EC 4.3.2.1
   N(omega)-(L-Arginino)succinate <-> L-arginine + Fumarate  (cytosol)
   Genes: 457390.3.2887_26.peg or 457390.3.3645_25.peg

5. Argininosuccinate Synthase (ARGSS), EC 6.3.4.5
   L-aspartate + ATP + L-citrulline -> AMP + N(omega)-(L-Arginino)succinate + H+ + Diphosphate  (cytosol)
   Genes: 457390.3.2938_23.peg

6. Asparagine Synthase (Glutamine-Hydrolysing) (ASNS1), EC 6.3.5.4
   L-aspartate + ATP + L-glutamine + H2O -> AMP + L-asparagine + L-glutamate + H+ + Diphosphate  (cytosol)
   Genes: 457390.3.4617_11.peg

7. L-Asparagine Amidohydrolase / Cyanoamino Acid Metabolism / Nitrogen Metabolism Ec:3.5.1.1 Ec:3.5.1.38 (r0127)
   L-asparagine + H2O -> L-aspartate + Ammonium  (cytosol)
   Genes: 457390.3.3186_16.peg or 457390.3.4741_16.peg or 457390.3.698_15.peg

8. asparagine synthetase (ASNS2), EC 6.3.1.1
   L-aspartate + ATP + Ammonium -> AMP + L-asparagine + H+ + Diphosphate  (cytosol)
   Genes: 457390.3.3381.peg

9. L-aspartate 4-carboxy-lyase (L-alanine-forming) (ASP4DC), EC 4.1.1.12
   L-aspartate + H+ <-> L-alanine + CO2  (cytosol)
   Genes: 457390.3.525.peg

10. L-aspartase (ASPT), EC 4.3.1.1
   L-aspartate -> Fumarate + Ammonium  (cytosol)
   Genes: 457390.3.peg.1247 or 457390.3.peg.3083 or 457390.3.peg.3187 or 457390.3.peg.696

11. Aspartate Transaminase (ASPTA), EC 2.6.1.1
   2-Oxoglutarate + L-aspartate <-> L-glutamate + Oxaloacetate  (cytosol)
   Genes: 457390.3.2372.peg or 457390.3.2373.peg or 457390.3.2874.peg or 457390.3.3176.peg or 457390.3.3204.peg or 457390.3.3205.peg or 457390.3.4045.peg